One subsystem of BiGGr 562_46746, a genome-scale metabolic model of Escherichia coli (genome 562.46746): 14 reactions and 10 genes.
The model file names no subsystems; reactions are grouped by the subsystem or pathway that their identifiers have in BiGG, VMH, KEGG or MetaCyc, so a group may be only a fragment of its pathway.

1. homoserine O-succinyltransferase, EC 2.3.1.46
   L-homoserine + succinyl-CoA(5-) -> coenzyme A(4-) + O-succinyl-L-homoserinate(1-)  (cytosol)
   Genes: OJKICBGK_05069

2. L-amino acid N-acyltransferase
   acetyl-CoA(4-) + L-methionine <-> N-acetyl-L-methionine(1-) + coenzyme A(4-) + hydron  (cytosol)
   Genes: OJKICBGK_02668

3. O-succinylhomoserine lyase (L-cysteine), EC 2.5.1.48
   L-cysteine zwitterion + O-succinyl-L-homoserinate(1-) -> L-cystathionine + hydron + succinate(2-)  (cytosol)
   Genes: OJKICBGK_05145

4. cystathionine b-lyase, EC 4.4.1.8
   L-cystathionine + H2O -> L-homocysteine zwitterion + ammonium + pyruvate  (cytosol)
   Genes: OJKICBGK_00804 or OJKICBGK_02385

5. homocysteine S-methyltransferase, EC 2.1.1, 2.1.1.10
   (S)-S-adenosyl-L-methionine + L-homocysteine zwitterion -> S-adenosyl-L-homocysteine zwitterion + hydron + L-methionine  (cytosol)
   Genes: GAP

6. S-adenosylhomocysteine nucleosidase, EC 3.2.2.9
   S-adenosyl-L-homocysteine zwitterion + H2O -> adenine + S-(5-deoxy-D-ribos-5-yl)-L-homocysteine  (cytosol)
   Genes: OJKICBGK_04531

7. S-ribosylhomocysteine cleavage enzyme, EC 4.4.1.21
   S-(5-deoxy-D-ribos-5-yl)-L-homocysteine -> (S)-4,5-dihydroxypentane-2,3-dione + L-homocysteine zwitterion  (cytosol)
   Genes: OJKICBGK_01150

8. autoinducer-2 kinase
   ATP(4-) + (S)-4,5-dihydroxypentane-2,3-dione -> ADP(3-) + (2S)-2-hydroxy-3,4-diketopentyl phosphate(2-) + hydron  (cytosol)
   Genes: OJKICBGK_02599

9. 4,5-dihydroxy-2,3-pentanedione cyclization (spontaneous)
   (S)-4,5-dihydroxypentane-2,3-dione -> (2R,4S)-2-methyl-2,4-dihydroxydihydrofuran-3-one  (cytosol)
   Genes: none (spontaneous)

10. (2R,4S)-2-methyl-2,3,3,4-tetrahydroxytetrahydrofuran synthesis (spontaneous)
   H2O + (2R,4S)-2-methyl-2,4-dihydroxydihydrofuran-3-one -> (2R,4S)-2-methyltetrahydrofuran-2,3,3,4-tetrol  (cytosol)
   Genes: none (spontaneous)

11. Homocysteine Methyltransferase, EC 2.1.1.10
   L-homocysteine zwitterion + S-methyl-L-methionine -> hydron + 2 L-methionine  (cytosol)
   Genes: GAP

12. methionine adenosyltransferase, EC 2.5.1.6
   ATP(4-) + H2O + L-methionine -> (S)-S-adenosyl-L-methionine + phosphate + diphosphate(3-)  (cytosol)
   Genes: OJKICBGK_00868

13. methionine oxidation (spontaneous)
   hydrogen peroxide + L-methionine -> H2O + L-methionine (S)-S-oxide  (cytosol)
   Genes: none (spontaneous)

14. methionine oxidation 2 (spontaneous)
   hydrogen peroxide + L-methionine -> H2O + L-methionine (R)-S-oxide  (cytosol)
   Genes: none (spontaneous)

Genes: OJKICBGK_05069, OJKICBGK_01150, OJKICBGK_00868, OJKICBGK_04531, OJKICBGK_00804, OJKICBGK_02385, OJKICBGK_05145, OJKICBGK_02599, OJKICBGK_02668, GAP

Subsystem: Methionine Metabolism